Lysine biosynthesis in an organism or community that the file does not name
Subsystem of W298_S161.asm1 (Gibbons-Lab/2023_cdiff_venturelli), a genome-scale metabolic model of an organism or community that the file does not name. It holds 3 reactions and 3 genes.
The model file names no subsystems; reactions are grouped by the subsystem or pathway that their identifiers have in BiGG, VMH, KEGG or MetaCyc, so a group may be only a fragment of its pathway.

- Acetyl-CoA + 2-Oxoglutarate + H2O + 2 H+ ⇌ CoA + 2 Hydroxybutane 1 2 4 tricarboxylate C7H7O7 in the cytosol. AACT, encoded by W298_S161_k141_22_45.
- 2,3-Dihydrodipicolinate + H+ + NADH → NAD+ + 2,3,4,5-Tetrahydrodipicolinate in the cytosol. Dihydrodipicolinate reductase (NADH) reversible (EC 1.3.1.26), encoded by W298_S161_k141_45_47 or W298_S161_k141_45_50. MetaNetX MNXR134417.
- Homoisocitrate C7H7O7 + NAD+ ⇌ 2 Oxoadipate + CO2 + 3 H+ + NADH in the cytosol. HICITD, encoded by W298_S161_k141_22_45.